One subsystem of KBase model GCF_000590925.1, a genome-scale metabolic model of Roseicyclus elongatus DSM 19469: 18 reactions and 8 genes.
The model file names no subsystems; reactions are grouped by the subsystem or pathway that their identifiers have in BiGG, VMH, KEGG or MetaCyc, so a group may be only a fragment of its pathway.

1. phosphoenolpyruvate:D-arabinose-5-phosphate C-(1-carboxyvinyl)transferase (phosphate-hydrolysing, 2-carboxy-2-oxoethyl-forming), EC 2.5.1.55, 4.1.2.16
   H2O + Phosphoenolpyruvate + D-Arabinose5-phosphate -> Phosphate + 3-Deoxy-D-manno-octulosonate8-phosphate  (cytosol)
   Genes: ROSELON_RS02460

2. 3-Deoxy-D-manno-octulosonate-8-phosphate 8-phosphohydrolase, EC 3.1.3.45
   H2O + 3-Deoxy-D-manno-octulosonate8-phosphate -> Phosphate + KDO  (cytosol)

3. CTP:3-deoxy-D-manno-octulosonate cytidylyltransferase, EC 2.7.7.38
   CTP + KDO -> PPi + H+ + CMP-KDO  (cytosol)
   Genes: ROSELON_RS04885

4. CMP-3-deoxy-D-manno-oct-2-ulosonate:(KDO)-lipid IVA 3-deoxy-D-manno-oct-2-ulosonate transferase, EC 2.4.99.13
   CMP-KDO + KDO-lipid IV(A) <-> CMP + H+ + kdo2-lipid iva  (cytosol)
   Genes: ROSELON_RS04060

5. Endotoxin Synthesis (lauroyl transferase), EC 2.3.1.-, 2.3.1.241
   kdo2-lipid iva + Dodecanoyl-ACP -> Lauroyl-KDO2-lipid IV(A) + ACP  (cytosol)

6. Endotoxin Synthesis (myristoyl transferase), EC 2.3.1.-
   Lauroyl-KDO2-lipid IV(A) + Myristoyl-ACP -> kdo2-lipid a + ACP  (cytosol)

7. CMP-3-deoxy-D-manno-oct-2-ulosonate:lipid IVA 3-deoxy-D-manno-oct-2-ulosonate transferase, EC 2.4.99.12
   CMP-KDO + Lipid IV(A) <-> CMP + H+ + KDO-lipid IV(A)  (cytosol)
   Genes: ROSELON_RS04060

8. (R)-3-Hydroxytetradecanoly-[acyl-carrier-protein]:UDP-N-acetyl-glucosamine 3-O-(3-hydroxytetradecanoyl)transferase, EC 2.3.1.129
   UDP-N-acetylglucosamine + H+ + HMA -> UDP-3-O-(beta-hydroxymyristoyl)-N-acetylglucosamine + ACP  (cytosol)
   Genes: ROSELON_RS12610

9. UDP-3-O-[(3R)-3-hydroxymyristoyl]-N-acetylglucosamine amidohydrolase, EC 3.5.1.108
   H2O + UDP-3-O-(beta-hydroxymyristoyl)-N-acetylglucosamine <-> Acetate + UDP-3-O-(beta-hydroxymyristoyl)-D-glucosamine  (cytosol)
   Genes: ROSELON_RS15970

10. (3R)-3-hydroxymyristoyl-[acyl-carrier protein]:UDP-3-O-[(3R)-3-hydroxymyristoyl]-alpha-D-glucosamine N-acetyltransferase, EC 2.3.1.191
   UDP-3-O-(beta-hydroxymyristoyl)-D-glucosamine + HMA -> UDP-2,3-bis(3-hydroxytetradecanoyl)glucosamine + ACP  (cytosol)
   Genes: ROSELON_RS13970

11. UDP-2,3-bis(3-hydroxytetradecanoyl)glucosamine:2,3-bis-(3-hydroxytetradecanoyl)-alpha-D-glucosaminyl-1-phosphate 2,3-bis(3-hydroxytetradecanoyl)-glucosaminyltransferase, EC 2.4.1.182
   UDP-2,3-bis(3-hydroxytetradecanoyl)glucosamine + Lipid X <-> UDP + Lipid A disaccharide  (cytosol)
   Genes: ROSELON_RS12620

12. ATP:2,3,2',3'-tetrakis(3-hydroxytetradecanoyl)-D-glucosaminyl-beta-D-1,6-glucosaminyl-alpha-phosphate 4-O'-phosphotransferase, EC 2.7.1.130
   ATP + Lipid A disaccharide <-> ADP + H+ + Lipid IV(A)  (cytosol)
   Genes: ROSELON_RS04065

13. UDP-2,3-bis[(3R)-3-hydroxymyristoyl]-alpha-D-glucosamine 2,3-bis[(3R)-3-hydroxymyristoyl]-beta-D-glucosaminyl 1-phosphate phosphohydrolase, EC 3.6.1.54
   H2O + UDP-2,3-bis(3-hydroxytetradecanoyl)glucosamine -> 2 H+ + UMP + Lipid X  (cytosol)

14. D-glycero-beta-D-manno-heptose-7-phosphate aldose-ketose-isomerase, EC 5.3.1.28
   Sedoheptulose7-phosphate -> D-Glycero-D-manno-heptose7-phosphate  (cytosol)

15. ATP:D-glycero-beta-D-manno-heptose 7-phosphate 1-phosphotransferase, EC 2.7.1.167
   ATP + D-Glycero-D-manno-heptose7-phosphate -> ADP + H+ + D-Glycero-D-manno-heptose1-7-bisphosphate  (cytosol)

16. D-glycero-beta-D-manno-heptose 1,7-bisphosphate 7-phosphohydrolase, EC 3.1.3.82
   H2O + D-Glycero-D-manno-heptose1-7-bisphosphate -> Phosphate + D-Glycero-D-manno-heptose1-phosphate  (cytosol)

17. ATP:D-glycero-beta-D-manno-heptose 1-phosphate adenylyltransferase, EC 2.7.7.70
   ATP + D-Glycero-D-manno-heptose1-phosphate -> PPi + ADP-D-glycero-D-manno-heptose  (cytosol)

18. ADP-D-glycero-D-manno-heptose 6-epimerase, EC 5.1.3.20
   ADP-D-glycero-D-manno-heptose -> ADP-L-glycero-D-manno-heptose  (cytosol)

Subsystem: Lipopolysaccharide biosynthesis